One subsystem of carve_LBmedium_gram_Btheta (inestm28/BioinformaticsDissertation2022), a genome-scale metabolic model of an organism or community that the file does not name: 7 reactions and 5 genes.
The model file names no subsystems; reactions are grouped by the subsystem or pathway that their identifiers have in BiGG, VMH, KEGG or MetaCyc, so a group may be only a fragment of its pathway.

1. Acetylornithine deacetylase, EC 3.5.1.14, 3.5.1.16
   N2-Acetyl-L-ornithine + H2O -> Acetate + L Ornithine  (cytosol)
   Genes: WP_008767146.1

2. Ornithine carbamoyltransferase, EC 2.1.3.3
   Carbamoyl phosphate + L Ornithine <-> L-Citrulline + H+ + Phosphate  (cytosol)
   Genes: WP_008762653.1

3. Imidazole glycerol 3 phosphate synthase, EC 2.4.2.-, 4.1.3.-
   L-Glutamine + 5-[(5-phospho-1-deoxyribulos-1-ylamino)methylideneamino]-1-(5-phosphoribosyl)imidazole-4-carboxamide -> 5-Amino-1-(5-Phospho-D-ribosyl)imidazole-4-carboxamide + D-erythro-1-(Imidazol-4-yl)glycerol 3-phosphate + L-Glutamate + H+  (cytosol)
   Genes: WP_008762398.1

4. Imidazolonepropionase, EC 3.5.2.7
   4-Imidazolone-5-propanoate + H2O -> N-Formimidoyl-L-glutamate  (cytosol)
   Genes: WP_011108451.1

5. L methionine R oxide reductase  trdrd
   L methionine R oxide + Reduced thioredoxin -> H2O + L-Methionine + Oxidized thioredoxin  (cytosol)

6. L methionine S oxide reductase  trdrd, EC 1.8.4.13, 1.8.4.14
   L Methionine S oxide + Reduced thioredoxin -> H2O + L-Methionine + Oxidized thioredoxin  (cytosol)
   Genes: WP_011108316.1

7. 5 deoxyribos 5 ylhomocysteinase, EC 4.4.1.21
   H2O + S-Ribosyl-L-homocysteine -> L-Homocysteine + D-Ribose  (cytosol)

Subsystem: Amino acids and related molecules